Fatty acid synthesis in Lachnospira eligens ATCC 27750
Subsystem of Eubacterium eligens ATCC 27750 (cgj-tang/MAMBO_MCMC_run), a genome-scale metabolic model of Lachnospira eligens ATCC 27750. It holds 67 reactions and 13 genes.
The model file names no subsystems; reactions are grouped by the subsystem or pathway that their identifiers have in BiGG, VMH, KEGG or MetaCyc, so a group may be only a fragment of its pathway.

1. 10-methyl-undecanoyl-ACPmalonyl-[acyl-carrier-protein] C-acyltransferase (decarboxylating), EC 2.3.1.41
   10-methyl-undecanoyl-ACP + H+ + Malonyl-[acyl-carrier protein] => 12-methyl-3-oxo-tridecanoyl-ACP + acyl carrier protein + CO2  (cytosol)
   Genes: g.1895.peg.52 and (g.1895.peg.542 or g.1895.peg.1842)

2. 12-methyl-3-oxo-tridecanoyl-ACPNADP+ oxidoreductase, EC 1.1.1.100
   12-methyl-3-oxo-tridecanoyl-ACP + H+ + NADPH <=> 12-methyl-3-hydroxy-tridecanoyl-ACP + NADP+  (cytosol)
   Genes: g.1895.peg.1055 or g.1895.peg.2331 or g.1895.peg.388 or g.1895.peg.1294 or g.1895.peg.1073

3. 12-methyl-tridecanoyl-ACPmalonyl-[acyl-carrier-protein] C-acyltransferase (decarboxylating), EC 2.3.1.41
   12-methyl-tridecanoyl-ACP + H+ + Malonyl-[acyl-carrier protein] => 14-methyl-3-oxo-pentadecanoyl-ACP + acyl carrier protein + CO2  (cytosol)
   Genes: g.1895.peg.52 and (g.1895.peg.1842 or g.1895.peg.542)

4. 14-methyl-3-oxo-pentadecanoyl-ACPNADP+ oxidoreductase, EC 1.1.1.100
   14-methyl-3-oxo-pentadecanoyl-ACP + H+ + NADPH <=> 14-methyl-3-hydroxy-pentadecanoyl-ACP + NADP+  (cytosol)
   Genes: g.1895.peg.1073 or g.1895.peg.388 or g.1895.peg.1294 or g.1895.peg.2331 or g.1895.peg.1055

5. 2-methylpropionyl-ACPmalonyl-[acyl-carrier-protein] C-acyltransferase (decarboxylating), EC 2.3.1.41
   2-methylpropionyl-ACP,isobutyryl-ACP + H+ + Malonyl-[acyl-carrier protein] => 4-methyl-3-oxo-pentanoyl-ACP + acyl carrier protein + CO2  (cytosol)
   Genes: (g.1895.peg.1842 or g.1895.peg.542) and g.1895.peg.52

6. 4-methyl-3-oxo-pentanoyl-ACPNADP+ oxidoreductase, EC 1.1.1.100
   4-methyl-3-oxo-pentanoyl-ACP + H+ + NADPH <=> 4-methyl-3-hydroxy-pentanoyl-ACP + NADP+  (cytosol)
   Genes: g.1895.peg.388 or g.1895.peg.1294 or g.1895.peg.1073 or g.1895.peg.1055 or g.1895.peg.2331

7. 3-methylbutanoyl-ACPmalonyl-[acyl-carrier-protein] C-acyltransferase (decarboxylating), EC 2.3.1.41
   3-methylbutanoyl-ACP,isovaleryl-ACP + H+ + Malonyl-[acyl-carrier protein] => 5-methyl-3-oxo-hexanoyl-ACP + acyl carrier protein + CO2  (cytosol)
   Genes: (g.1895.peg.1842 or g.1895.peg.542) and g.1895.peg.52

8. 5-methyl-3-oxo-hexanoyl-ACPNADP+ oxidoreductase, EC 1.1.1.100
   5-methyl-3-oxo-hexanoyl-ACP + H+ + NADPH <=> 5-methyl-3-hydroxy-hexanoyl-ACP + NADP+  (cytosol)
   Genes: g.1895.peg.1073 or g.1895.peg.1294 or g.1895.peg.388 or g.1895.peg.2331 or g.1895.peg.1055

9. 5-methyl-3-hydroxy-hexanoyl-ACP hydro-lyase, EC 4.2.1.59
   5-methyl-3-hydroxy-hexanoyl-ACP => 5-methyl-trans-hex-2-enoyl-ACP + H2O  (cytosol)
   Genes: Unknown

10. 5mthex2eACP[c][e]:nad[c]P+ oxidoreductase (A-specific), EC 1.3.1.10
   5-methyl-trans-hex-2-enoyl-ACP + H+ + NADPH => 5-methyl-hexanoyl-ACP + NADP+  (cytosol)
   Genes: Unknown

11. 5-methyl-hexanoyl-ACPmalonyl-[acyl-carrier-protein] C-acyltransferase (decarboxylating), EC 2.3.1.41
   5-methyl-hexanoyl-ACP + H+ + Malonyl-[acyl-carrier protein] => 7-methyl-3-oxo-octanoyl-ACP + acyl carrier protein + CO2  (cytosol)
   Genes: (g.1895.peg.1842 or g.1895.peg.542) and g.1895.peg.52

12. 7-methyl-3-oxo-octanoyl-ACPNADP+ oxidoreductase, EC 1.1.1.100
   7-methyl-3-oxo-octanoyl-ACP + H+ + NADPH <=> 7-methyl-3-hydroxy-octanoyl-ACP + NADP+  (cytosol)
   Genes: g.1895.peg.1055 or g.1895.peg.2331 or g.1895.peg.388 or g.1895.peg.1294 or g.1895.peg.1073

13. 7-methyl-3-hydroxy-octanoyl-ACP hydro-lyase, EC 4.2.1.59
   7-methyl-3-hydroxy-octanoyl-ACP => 7-methyl-trans-oct-2-enoyl-ACP + H2O  (cytosol)
   Genes: Unknown

14. 7mtoct2eACP[c][e]:nad[c]P+ oxidoreductase (A-specific), EC 1.3.1.10
   7-methyl-trans-oct-2-enoyl-ACP + H+ + NADPH => 7-methyl-octanoyl-ACP + NADP+  (cytosol)
   Genes: Unknown

15. 7-methyl-octanoyl-ACPmalonyl-[acyl-carrier-protein] C-acyltransferase (decarboxylating), EC 2.3.1.41
   7-methyl-octanoyl-ACP + H+ + Malonyl-[acyl-carrier protein] => 9-methyl-3-oxo-decanoyl-ACP + acyl carrier protein + CO2  (cytosol)
   Genes: g.1895.peg.52 and (g.1895.peg.542 or g.1895.peg.1842)

16. 9-methyl-3-oxo-decanoyl-ACPNADP+ oxidoreductase, EC 1.1.1.100
   9-methyl-3-oxo-decanoyl-ACP + H+ + NADPH <=> 9-methyl-3-hydroxy-decanoyl-ACP + NADP+  (cytosol)
   Genes: g.1895.peg.2331 or g.1895.peg.1055 or g.1895.peg.1073 or g.1895.peg.1294 or g.1895.peg.388

17. 9-methyl-3-hydroxy-decanoyl-ACP hydro-lyase, EC 4.2.1.59
   9-methyl-3-hydroxy-decanoyl-ACP => 9-methyl-trans-dec-2-enoyl-ACP + H2O  (cytosol)
   Genes: Unknown

18. 9-methyl-trans-dec-2-enoyl-ACPNAD+ oxidoreductase (A-specific), EC 1.3.1.9
   9-methyl-trans-dec-2-enoyl-ACP + H+ + NADH => 9-methyl-decanoyl-ACP + NAD+  (cytosol)
   Genes: Unknown

19. 9-methyl-decanoyl-ACPmalonyl-[acyl-carrier-protein] C-acyltransferase (decarboxylating), EC 2.3.1.41
   9-methyl-decanoyl-ACP + H+ + Malonyl-[acyl-carrier protein] => 11-methyl-3-oxo-dodecanoyl-ACP + acyl carrier protein + CO2  (cytosol)
   Genes: g.1895.peg.52 and (g.1895.peg.1842 or g.1895.peg.542)

20. 11-methyl-3-oxo-dodecanoyl-ACPNADP+ oxidoreductase, EC 1.1.1.100
   11-methyl-3-oxo-dodecanoyl-ACP + H+ + NADPH <=> 11-methyl-3-hydroxy-dodecanoyl-ACP + NADP+  (cytosol)
   Genes: g.1895.peg.1294 or g.1895.peg.388 or g.1895.peg.1073 or g.1895.peg.1055 or g.1895.peg.2331

21. 11-methyl-3-hydroxy-dodecanoyl-ACP hydro-lyase, EC 4.2.1.59
   11-methyl-3-hydroxy-dodecanoyl-ACP => 11-methyl-trans-dodec-2-enoyl-ACP + H2O  (cytosol)
   Genes: Unknown

22. 11-methyl-trans-dodec-2-enoyl-ACPNAD+ oxidoreductase (A-specific), EC 1.3.1.9
   11-methyl-trans-dodec-2-enoyl-ACP + H+ + NADH => 11-methyl-dodecanoyl-ACP + NAD+  (cytosol)
   Genes: Unknown

23. 11-methyl-dodecanoyl-ACPmalonyl-[acyl-carrier-protein] C-acyltransferase (decarboxylating), EC 2.3.1.41
   11-methyl-dodecanoyl-ACP + H+ + Malonyl-[acyl-carrier protein] => 13-methyl-3-oxo-tetra-decanoyl-ACP + acyl carrier protein + CO2  (cytosol)
   Genes: g.1895.peg.52 and (g.1895.peg.1842 or g.1895.peg.542)

24. 13-methyl-3-oxo-tetra-decanoyl-ACPNADP+ oxidoreductase, EC 1.1.1.100
   13-methyl-3-oxo-tetra-decanoyl-ACP + H+ + NADPH <=> 13-methyl-3-hydroxy-tetra-decanoyl-ACP + NADP+  (cytosol)
   Genes: g.1895.peg.1073 or g.1895.peg.388 or g.1895.peg.1294 or g.1895.peg.2331 or g.1895.peg.1055

25. 13-methyl-3-hydroxy-tetra-decanoyl-ACP hydro-lyase, EC 4.2.1.59
   13-methyl-3-hydroxy-tetra-decanoyl-ACP => 13-methyl-trans-tetra-dec-2-enoyl-ACP + H2O  (cytosol)
   Genes: Unknown

26. 13-methyl-trans-tetra-dec-2-enoyl-ACPNAD+ oxidoreductase (A-specific), EC 1.3.1.9
   13-methyl-trans-tetra-dec-2-enoyl-ACP + H+ + NADH => 13-methyl-tetra-decanoyl-ACP + NAD+  (cytosol)
   Genes: Unknown

27. 13-methyl-tetra-decanoyl-ACPmalonyl-[acyl-carrier-protein] C-acyltransferase (decarboxylating), EC 2.3.1.41
   13-methyl-tetra-decanoyl-ACP + H+ + Malonyl-[acyl-carrier protein] => 15-methyl-3-oxo-hexa-decanoyl-ACP + acyl carrier protein + CO2  (cytosol)
   Genes: (g.1895.peg.1842 or g.1895.peg.542) and g.1895.peg.52

28. 15-methyl-3-oxo-hexa-decanoyl-ACPNADP+ oxidoreductase, EC 1.1.1.100
   15-methyl-3-oxo-hexa-decanoyl-ACP + H+ + NADPH <=> 15-methyl-3-hydroxy-hexa-decanoyl-ACP + NADP+  (cytosol)
   Genes: g.1895.peg.1055 or g.1895.peg.2331 or g.1895.peg.1294 or g.1895.peg.388 or g.1895.peg.1073

29. 15-methyl-3-hydroxy-hexa-decanoyl-ACP hydro-lyase, EC 4.2.1.59
   15-methyl-3-hydroxy-hexa-decanoyl-ACP => 15-methyl-trans-hexa-dec-2-enoyl-ACP + H2O  (cytosol)
   Genes: Unknown

30. 15mtpalm2eACP[c][e]:nad[c]P+ oxidoreductase (A-specific), EC 1.3.1.10
   15-methyl-trans-hexa-dec-2-enoyl-ACP + H+ + NADPH => 15-methyl-hexa-decanoyl-ACP + NADP+  (cytosol)
   Genes: Unknown

31. 4-methyl-3-oxo-hexanoyl-ACPmalonyl-[acyl-carrier-protein] C-acyltransferase (decarboxylating), EC 2.3.1.41
   2-methylbutanoyl-ACP,2-methylbutyryl-ACP + H+ + Malonyl-[acyl-carrier protein] => 4-methyl-3-oxo-hexanoyl-ACP + acyl carrier protein + CO2  (cytosol)
   Genes: (g.1895.peg.1842 or g.1895.peg.542) and g.1895.peg.52

32. 4-methyl-3-oxo-hexanoyl-ACPNADP+ oxidoreductase, EC 1.1.1.100
   4-methyl-3-oxo-hexanoyl-ACP + H+ + NADPH <=> 4-methyl-3-hydroxy-hexanoyl-ACP + NADP+  (cytosol)
   Genes: g.1895.peg.1073 or g.1895.peg.1294 or g.1895.peg.388 or g.1895.peg.2331 or g.1895.peg.1055

33. 4-methyl-3-hydroxy-hexanoyl-ACP hydro-lyase, EC 4.2.1.59
   4-methyl-3-hydroxy-hexanoyl-ACP => 4-methyl-trans-hex-2-enoyl-ACP + H2O  (cytosol)
   Genes: Unknown

34. 4mthex2eACP[c][e]:nad[c]P+ oxidoreductase (A-specific), EC 1.3.1.10
   4-methyl-trans-hex-2-enoyl-ACP + H+ + NADPH => 4-methyl-hexanoyl-ACP + NADP+  (cytosol)
   Genes: Unknown

35. 4-methyl-hexanoyl-ACPmalonyl-[acyl-carrier-protein] C-acyltransferase (decarboxylating), EC 2.3.1.41
   4-methyl-hexanoyl-ACP + H+ + Malonyl-[acyl-carrier protein] => 6-methyl-3-oxo-octanoyl-ACP + acyl carrier protein + CO2  (cytosol)
   Genes: (g.1895.peg.1842 or g.1895.peg.542) and g.1895.peg.52

36. 6-methyl-3-oxo-octanoyl-ACPNADP+ oxidoreductase, EC 1.1.1.100
   6-methyl-3-oxo-octanoyl-ACP + H+ + NADPH <=> 6-methyl-3-hydroxy-octanoyl-ACP + NADP+  (cytosol)
   Genes: g.1895.peg.1055 or g.1895.peg.2331 or g.1895.peg.1294 or g.1895.peg.388 or g.1895.peg.1073

37. 6-methyl-3-hydroxy-octanoyl-ACP hydro-lyase, EC 4.2.1.59
   6-methyl-3-hydroxy-octanoyl-ACP => 6-methyl-trans-oct-2-enoyl-ACP + H2O  (cytosol)
   Genes: Unknown

38. 6-methyl-trans-oct-2-enoyl-ACPNAD+ oxidoreductase (A-specific), EC 1.3.1.9
   6-methyl-trans-oct-2-enoyl-ACP + H+ + NADH => 6-methyl-octanoyl-ACP + NAD+  (cytosol)
   Genes: Unknown

39. 6-methyl-octanoyl-ACPmalonyl-[acyl-carrier-protein] C-acyltransferase (decarboxylating), EC 2.3.1.41
   6-methyl-octanoyl-ACP + H+ + Malonyl-[acyl-carrier protein] => 8-methyl-3-oxo-decanoyl-ACP + acyl carrier protein + CO2  (cytosol)
   Genes: (g.1895.peg.1842 or g.1895.peg.542) and g.1895.peg.52

40. 8-methyl-3-oxo-decanoyl-ACPNADP+ oxidoreductase, EC 1.1.1.100
   8-methyl-3-oxo-decanoyl-ACP + H+ + NADPH <=> 8-methyl-3-hydroxy-decanoyl-ACP + NADP+  (cytosol)
   Genes: g.1895.peg.1294 or g.1895.peg.388 or g.1895.peg.1073 or g.1895.peg.1055 or g.1895.peg.2331

41. 8-methyl-3-hydroxy-decanoyl-ACP hydro-lyase, EC 4.2.1.59
   8-methyl-3-hydroxy-decanoyl-ACP => 8-methyl-trans-dec-2-enoyl-ACP + H2O  (cytosol)
   Genes: Unknown

42. 8-methyl-trans-dec-2-enoyl-ACPNAD+ oxidoreductase (A-specific), EC 1.3.1.9
   8-methyl-trans-dec-2-enoyl-ACP + H+ + NADH => 8-methyl-decanoyl-ACP + NAD+  (cytosol)
   Genes: Unknown

43. 8-methyl-decanoyl-ACPmalonyl-[acyl-carrier-protein] C-acyltransferase (decarboxylating), EC 2.3.1.41
   8-methyl-decanoyl-ACP + H+ + Malonyl-[acyl-carrier protein] => 10-methyl-3-oxo-dodecanoyl-ACP + acyl carrier protein + CO2  (cytosol)
   Genes: g.1895.peg.52 and (g.1895.peg.1842 or g.1895.peg.542)

44. 10-methyl-3-oxo-dodecanoyl-ACPNADP+ oxidoreductase, EC 1.1.1.100
   10-methyl-3-oxo-dodecanoyl-ACP + H+ + NADPH <=> 10-methyl-3-hydroxy-dodecanoyl-ACP + NADP+  (cytosol)
   Genes: g.1895.peg.388 or g.1895.peg.1294 or g.1895.peg.1073 or g.1895.peg.1055 or g.1895.peg.2331

45. 10-methyl-3-hydroxy-dodecanoyl-ACP hydro-lyase, EC 4.2.1.59
   10-methyl-3-hydroxy-dodecanoyl-ACP => 10-methyl-trans-dodec-2-enoyl-ACP + H2O  (cytosol)
   Genes: Unknown

46. 10mtddec2eACP[c][e]:nad[c]P+ oxidoreductase (A-specific), EC 1.3.1.10
   10-methyl-trans-dodec-2-enoyl-ACP + H+ + NADPH => 10-methyl-dodecanoyl-ACP + NADP+  (cytosol)
   Genes: Unknown

47. 10-methyl-dodecanoyl-ACPmalonyl-[acyl-carrier-protein] C-acyltransferase (decarboxylating), EC 2.3.1.41
   10-methyl-dodecanoyl-ACP + H+ + Malonyl-[acyl-carrier protein] => 12-methyl-3-oxo-tetra-decanoyl-ACP + acyl carrier protein + CO2  (cytosol)
   Genes: g.1895.peg.52 and (g.1895.peg.1842 or g.1895.peg.542)

48. 12-methyl-3-oxo-tetra-decanoyl-ACPNADP+ oxidoreductase, EC 1.1.1.100
   12-methyl-3-oxo-tetra-decanoyl-ACP + H+ + NADPH <=> 12-methyl-3-hydroxy-tetra-decanoyl-ACP + NADP+  (cytosol)
   Genes: g.1895.peg.1294 or g.1895.peg.388 or g.1895.peg.1073 or g.1895.peg.1055 or g.1895.peg.2331

49. 12-methyl-3-hydroxy-tetra-decanoyl-ACP hydro-lyase, EC 4.2.1.59
   12-methyl-3-hydroxy-tetra-decanoyl-ACP => 12-methyl-trans-tetra-dec-2-enoyl-ACP + H2O  (cytosol)
   Genes: Unknown

50. 12-methyl-trans-tetra-dec-2-enoyl-ACPNAD+ oxidoreductase (A-specific), EC 1.3.1.9
   12-methyl-trans-tetra-dec-2-enoyl-ACP + H+ + NADH => 12-methyl-tetra-decanoyl-ACP + NAD+  (cytosol)
   Genes: Unknown

51. 12-methyl-tetra-decanoyl-ACPmalonyl-[acyl-carrier-protein] C-acyltransferase (decarboxylating), EC 2.3.1.41
   12-methyl-tetra-decanoyl-ACP + H+ + Malonyl-[acyl-carrier protein] => 14-methyl-3-oxo-hexa-decanoyl-ACP + acyl carrier protein + CO2  (cytosol)
   Genes: g.1895.peg.52 and (g.1895.peg.1842 or g.1895.peg.542)

52. 14-methyl-3-oxo-hexa-decanoyl-ACPNADP+ oxidoreductase, EC 1.1.1.100
   14-methyl-3-oxo-hexa-decanoyl-ACP + H+ + NADPH <=> 14-methyl-3-hydroxy-hexa-decanoyl-ACP + NADP+  (cytosol)
   Genes: g.1895.peg.1055 or g.1895.peg.2331 or g.1895.peg.388 or g.1895.peg.1294 or g.1895.peg.1073

53. 14-methyl-3-hydroxy-hexa-decanoyl-ACP hydro-lyase, EC 4.2.1.59
   14-methyl-3-hydroxy-hexa-decanoyl-ACP => 14-methyl-trans-hexa-dec-2-enoyl-ACP + H2O  (cytosol)
   Genes: Unknown

54. 14mtpalm2eACP[c][e]:nad[c]P+ oxidoreductase (A-specific), EC 1.3.1.10
   14-methyl-trans-hexa-dec-2-enoyl-ACP + H+ + NADPH => 14-methyl-hexa-decanoyl-ACP + NADP+  (cytosol)
   Genes: Unknown

55. 4-methyl-pentanoyl-ACPmalonyl-[acyl-carrier-protein] C-acyltransferase (decarboxylating), EC 2.3.1.41
   4-methyl-pentanoyl-ACP + H+ + Malonyl-[acyl-carrier protein] => 6-methyl-3-oxo-heptanoyl-ACP + acyl carrier protein + CO2  (cytosol)
   Genes: g.1895.peg.52 and (g.1895.peg.1842 or g.1895.peg.542)

56. 6-methyl-3-oxo-heptanoyl-ACPNADP+ oxidoreductase, EC 1.1.1.100
   6-methyl-3-oxo-heptanoyl-ACP + H+ + NADPH <=> 6-methyl-3-hydroxy-heptanoyl-ACP + NADP+  (cytosol)
   Genes: g.1895.peg.1055 or g.1895.peg.2331 or g.1895.peg.1294 or g.1895.peg.388 or g.1895.peg.1073

57. 6-methyl-heptanoyl-ACPmalonyl-[acyl-carrier-protein] C-acyltransferase (decarboxylating), EC 2.3.1.41
   6-methyl-heptanoyl-ACP + H+ + Malonyl-[acyl-carrier protein] => 8-methyl-3-oxo-nonanoyl-ACP + acyl carrier protein + CO2  (cytosol)
   Genes: (g.1895.peg.1842 or g.1895.peg.542) and g.1895.peg.52

58. 8-methyl-3-oxo-nonanoyl-ACPNADP+ oxidoreductase, EC 1.1.1.100
   8-methyl-3-oxo-nonanoyl-ACP + H+ + NADPH <=> 8-methyl-3-hydroxy-nonanoyl-ACP + NADP+  (cytosol)
   Genes: g.1895.peg.1073 or g.1895.peg.1294 or g.1895.peg.388 or g.1895.peg.2331 or g.1895.peg.1055

59. 8-methyl-nonanoyl-ACPmalonyl-[acyl-carrier-protein] C-acyltransferase (decarboxylating), EC 2.3.1.41
   8-methyl-nonanoyl-ACP + H+ + Malonyl-[acyl-carrier protein] => 10-methyl-3-oxo-undecanoyl-ACP + acyl carrier protein + CO2  (cytosol)
   Genes: (g.1895.peg.1842 or g.1895.peg.542) and g.1895.peg.52

60. 10-methyl-3-oxo-undecanoyl-ACPNADP+ oxidoreductase, EC 1.1.1.100
   10-methyl-3-oxo-undecanoyl-ACP + H+ + NADPH <=> 10-methyl-3-hydroxy-undecanoyl-ACP + NADP+  (cytosol)
   Genes: g.1895.peg.1073 or g.1895.peg.388 or g.1895.peg.1294 or g.1895.peg.2331 or g.1895.peg.1055

61. fatty-acid--CoA ligase (ANTEISO15), EC 6.2.1.3
   ATP + CoA + Fatty acid (Anteiso-C15:0) <=> fa4coa,Anteiso-C15:0 CoA Anteisopentadecanoyl-CoA + AMP + Diphosphate  (cytosol)
   Genes: g.1895.peg.1719 or g.1895.peg.711 or g.1895.peg.1615 or g.1895.peg.197

62. fatty-acid--CoA ligase (ANTEISO17), EC 6.2.1.3
   ATP + CoA + Fatty acid (Anteiso-C17:0) <=> fa12coa,Anteiso-C17:0 CoA Anteisoheptadecanoyl-CoA + AMP + Diphosphate  (cytosol)
   Genes: g.1895.peg.1615 or g.1895.peg.711 or g.1895.peg.1719 or g.1895.peg.197

63. fatty-acid--CoA ligase (ISO14), EC 6.2.1.3
   ATP + CoA + Fatty acid (Iso-C14:0) <=> AMP + fa1coa,Iso-C14:0 CoA Isotetradecanoyl-CoA + Diphosphate  (cytosol)
   Genes: g.1895.peg.197 or g.1895.peg.711 or g.1895.peg.1719 or g.1895.peg.1615

64. fatty-acid--CoA ligase (ISO15), EC 6.2.1.3
   ATP + CoA + Fatty acid (Iso-C15:0) <=> AMP + fa3coa,Iso-C15:0 CoA Isopentadecanoyl-CoA + Diphosphate  (cytosol)
   Genes: g.1895.peg.1719 or g.1895.peg.711 or g.1895.peg.1615 or g.1895.peg.197

65. fatty-acid--CoA ligase (ISO16), EC 6.2.1.3
   ATP + CoA + Fatty acid (iso-C16:0) <=> AMP + fa6coa,Iso-C16:0 CoA Isohexadecanoyl-CoA + Diphosphate  (cytosol)
   Genes: g.1895.peg.1615 or g.1895.peg.1719 or g.1895.peg.711 or g.1895.peg.197

66. fatty-acid--CoA ligase (ISO17), EC 6.2.1.3
   ATP + CoA + Fatty acid (Iso-C17:0) <=> AMP + fa11coa, Iso-C17:0 CoA Isoheptadecanoyl-CoA + Diphosphate  (cytosol)
   Genes: g.1895.peg.1615 or g.1895.peg.711 or g.1895.peg.1719 or g.1895.peg.197

67. 3-hydroxy-palmetoyl-ACP synthesis, EC 2.3.1.41
   2 H+ + Malonyl-[acyl-carrier protein] + Myristoyl-ACP (n-C14:0ACP) + NADPH => R-3-hydroxypalmitoyl-[acyl-carrier protein] + acyl carrier protein + CO2 + NADP+  (cytosol)